One subsystem of metacyc_16_0_correct_with_REVERSE (sthiele/pyasp), a genome-scale metabolic model of an organism or community that the file does not name: 5 reactions.
The model file names no subsystems; reactions are grouped by the subsystem or pathway that their identifiers have in BiGG, VMH, KEGG or MetaCyc, so a group may be only a fragment of its pathway.

- beta-carotene: C40H56 + 2 H2O: H2O => 4 H+: H + isozeaxanthin: C40H56O2 in the CCO-CYTOSOL. RXN-8192, no gene assigned.
- isozeaxanthin: C40H56O2 => 4 H+: H + 3,4,3+,4+-tetradehydroisozeaxanthin: C40H52O2 in the CCO-CYTOSOL. RXN-8193, no gene assigned.
- 3,4,3+,4+-tetradehydroisozeaxanthin: C40H52O2 => canthaxanthin: C40H52O2 in the CCO-CYTOSOL. RXN-8196, no gene assigned.
- beta-carotene: C40H56 => 4 H+: H + 3,4,3+,4+-tetradehydro-beta,beta-carotene: C40H52 in the CCO-CYTOSOL. RXN-8194, no gene assigned.
- 3,4,3+,4+-tetradehydro-beta,beta-carotene: C40H52 + 2 H2O: H2O => 4 H+: H + 3,4,3+,4+-tetradehydroisozeaxanthin: C40H52O2 in the CCO-CYTOSOL. RXN-8195, no gene assigned.

Subsystem: canthaxanthin biosynthesis